MODULE DOXORUBICIN in Homo sapiens
Subsystem of recon3d_qflux (kemplab/FBA-pipeline), a genome-scale metabolic model of Homo sapiens. It holds 15 reactions and 13 genes.

- Doxorubicin [extracellular space] → Doxorubicin [cytosol]. Transport of Doxorubicin from extracellular to cytosol, encoded by SLC22A16.
- Doxorubicin [cytosol] → Doxorubicin [extracellular space]. Transport of Doxorubicin from cytosol to extracellular, no ATP, encoded by RALBP1.
- Water [cytosol] + Adenosine Triphosphate [cytosol] + Doxorubicin [cytosol] → Adenosine Diphosphate [cytosol] + Orthophosphate [cytosol] + Doxorubicin [extracellular space]. Transport of Doxorubicin from cytosol to extracellular, with ATP, encoded by (ABCB1) or (ABCC1) or (ABCC2) or (ABCC4) or (ABCG2).
- 2 Oxygen + 1.5 Proton + 1.5 Nicotinamide Adenine Dinucleotide Phosphate - Reduced + L-Arginine + Doxorubicin → 2 Water + 1.5 Nicotinamide Adenine Dinucleotide Phosphate + L-Citrulline + Nitric Oxide + Doxorubicin semiquinone in the cytosol. Doxorubicin to doxorubicin semiquinone, NOS3 (EC 1.14.13.39), encoded by NOS3.
- Oxygen + Doxorubicin semiquinone → Proton + Superoxide + Doxorubicin in the cytosol. Doxorubicin semiquinone to doxorubicin, no gene assigned.
- 0.5 Proton + 0.5 Nicotinamide Adenine Dinucleotide Phosphate - Reduced + Doxorubicin → 0.5 Nicotinamide Adenine Dinucleotide Phosphate + Doxorubicin semiquinone in the cytosol. Doxorubicin to doxorubicin semiquinone, POR (EC 1.6.2.4), encoded by POR.
- Proton + Nicotinamide Adenine Dinucleotide Phosphate - Reduced + Doxorubicin → Nicotinamide Adenine Dinucleotide Phosphate + Doxorubicinol in the cytosol. Doxorubicin to doxorubicinol (EC 1.1.1.2, 1.1.1.184), encoded by (CBR1) or (CBR3) or (AKR1A1) or (AKR1C3).
- Doxorubicinol [cytosol] ⇌ Doxorubicinol [extracellular space]. Transport of Doxorubicinol from cytosol to extracellular, no gene assigned.
- 1.5 Proton + 0.5 Nicotinamide Adenine Dinucleotide Phosphate - Reduced + Doxorubicin → 0.5 Nicotinamide Adenine Dinucleotide Phosphate + 7-Deoxydoxorubicinone + Daunosamine in the cytosol. Doxorubicin to 7-deoxydoxorubicinone (EC 1.6.2.4), encoded by POR.
- Daunosamine [cytosol] ⇌ Daunosamine [extracellular space]. Transport of Daunosamine from cytosol to extracellular, no gene assigned.
- 7-Deoxydoxorubicinone [cytosol] ⇌ 7-Deoxydoxorubicinone [extracellular space]. Transport of 7-Deoxydoxorubicinone from cytosol to extracellular, no gene assigned.
Boundary reactions, extracellular space, both ways: Doxorubicin; Doxorubicinol; 7-Deoxydoxorubicinone; Daunosamine.

Genes: SLC22A16, RALBP1, ABCB1, ABCC1, ABCC2, ABCC4, ABCG2, NOS3, POR, CBR1, CBR3, AKR1A1, AKR1C3